One subsystem of PlantCoreMetabolism v2.0.0 (cropsinsilico/tissue-specific-FBA-models), a genome-scale metabolic model of an organism or community that the file does not name: 20 reactions.

reaction | equation | compartment | EC | gene rule | PMID
3PGAREARR-RXN:Phosphoglycerate mutase | 3-Phosphoglycerate ⇌ 2-PG | plastid | 5.4.2.1 | - | -
2PGADEHYDRAT-RXN:Phosphopyruvate hydratase | 2-PG ⇌ H2O + PHOSPHO-ENOL-PYRUVATE | plastid | 4.2.1.11 | - | -
PEPDEPHOS-RXN:Pyruvate kinase | 0.9 H+ + PHOSPHO-ENOL-PYRUVATE + 0.2 aADP + 0.8 ADP → 0.1 aATP + Pyruvate + 0.9 ATP | plastid | 2.7.1.40 | - | -
PHOSGLYPHOS-RXN:Phosphoglycerate kinase | 0.1 H+ + 0.1 aATP + 3-Phosphoglycerate + 0.9 ATP ⇌ 1,3-Bisphospho-D-glycerate + 0.2 aADP + 0.8 ADP | plastid | 2.7.2.3 | - | -
GAPOXNPHOSPHN-RXN:Glyceraldehyde 3-phosphate dehydrogenase (phosphorylating) | NAD + Glyceraldehyde3-phosphate + Pi ⇌ 1,3-Bisphospho-D-glycerate + NADH + H+ | plastid | 1.2.1.12 | - | -
6PFRUCTPHOS-RXN:NIL | 0.1 aATP + FRUCTOSE-6P + 0.9 ATP → 0.9 H+ + FRUCTOSE-16-DIPHOSPHATE + 0.8 ADP + 0.2 aADP | plastid | 2.7.1.11 | - | -
F16ALDOLASE-RXN:Fructose-bisphosphate aldolase | FRUCTOSE-16-DIPHOSPHATE ⇌ DIHYDROXY-ACETONE-PHOSPHATE + Glyceraldehyde3-phosphate | plastid | 4.1.2.13 | - | -
TRIOSEPISOMERIZATION-RXN:Triosephosphate isomerase | Glyceraldehyde3-phosphate ⇌ DIHYDROXY-ACETONE-PHOSPHATE | plastid | 5.3.1.1 | - | -
F16BDEPHOS-RXN:Fructose-bisphosphatase | H2O + FRUCTOSE-16-DIPHOSPHATE → Pi + FRUCTOSE-6P | plastid | 3.1.3.11 | - | -
PGLUCISOM-RXN:Glucose-6-phosphate isomerase | GLC-6-P ⇌ FRUCTOSE-6P | plastid | 5.3.1.9 | - | -
3PGAREARR-RXN:Phosphoglycerate mutase | 3-Phosphoglycerate ⇌ 2-PG | cytoplasm | 5.4.2.1 | - | -
2PGADEHYDRAT-RXN:Phosphopyruvate hydratase | 2-PG ⇌ H2O + PHOSPHO-ENOL-PYRUVATE | cytoplasm | 4.2.1.11 | - | -
PEPDEPHOS-RXN:Pyruvate kinase | 0.85 H+ + 0.5 ADP + 0.5 aADP + PHOSPHO-ENOL-PYRUVATE → 0.35 aATP + Pyruvate + 0.65 ATP | cytoplasm | 2.7.1.40 | - | -
6PFRUCTPHOS-RXN:NIL | 0.35 aATP + FRUCTOSE-6P + 0.65 ATP → 0.85 H+ + FRUCTOSE-16-DIPHOSPHATE + 0.5 ADP + 0.5 aADP | cytoplasm | 2.7.1.11 | - | -
F16ALDOLASE-RXN:Fructose-bisphosphate aldolase | FRUCTOSE-16-DIPHOSPHATE ⇌ Glyceraldehyde3-phosphate + DIHYDROXY-ACETONE-PHOSPHATE | cytoplasm | 4.1.2.13 | - | -
TRIOSEPISOMERIZATION-RXN:Triosephosphate isomerase | Glyceraldehyde3-phosphate ⇌ DIHYDROXY-ACETONE-PHOSPHATE | cytoplasm | 5.3.1.1 | - | -
GAPOXNPHOSPHN-RXN:Glyceraldehyde 3-phosphate dehydrogenase (phosphorylating) | Glyceraldehyde3-phosphate + 0.3 aPi + 0.7 Pi + NAD ⇌ 1.3 H+ + 1,3-Bisphospho-D-glycerate + NADH | cytoplasm | 1.2.1.12 | - | -
PHOSGLYPHOS-RXN:Phosphoglycerate kinase | 0.65 ATP + 0.35 aATP + 0.15 H+ + 3-Phosphoglycerate ⇌ 1,3-Bisphospho-D-glycerate + 0.5 ADP + 0.5 aADP | cytoplasm | 2.7.2.3 | - | -
F16BDEPHOS-RXN:Fructose-bisphosphatase | H2O + 0.3 H+ + FRUCTOSE-16-DIPHOSPHATE → FRUCTOSE-6P + 0.7 Pi + 0.3 aPi | cytoplasm | 3.1.3.11 | - | -
PGLUCISOM-RXN:Glucose-6-phosphate isomerase | GLC-6-P ⇌ FRUCTOSE-6P | cytoplasm | 5.3.1.9 | - | -

Subsystem: glycolysisI